Metabolic pathways - Sodalis ligni (part 9 of 9)
KEGG pathway slig01100
Organism: Sodalis ligni (Prokaryotes > Bacteria > Enterobacteria > Sodalis)
Projected from a reference pathway through KEGG orthologs, so not all of it need apply to this organism.

Further reactions:
  2-Keto-D-gluconic acid <=> D-Gluconic acid. D-Gluconic acid + NADP+ <=> 2-Keto-D-gluconic acid + NADPH + H+ (R01739, EC 1.1.1.215). Catalysed by glyoxylate/hydroxypyruvate/2-ketogluconate reductase: ghrB.
  2-Keto-D-gluconic acid <=> D-Gluconic acid. D-Gluconic acid + FAD <=> 2-Keto-D-gluconic acid + FADH2 (R01741, EC 1.1.99.3). Catalysed by gluconate 2-dehydrogenase alpha chain: GTU79_18155.
  O-Acetyl-L-homoserine <=> L-Homoserine. Acetyl-CoA + L-Homoserine <=> CoA + O-Acetyl-L-homoserine (R01776, EC 2.3.1.31). Catalysed by homoserine O-acetyltransferase/O-succinyltransferase: GTU79_05480, metX; homoserine O-succinyltransferase/O-acetyltransferase: metA.
  O-Acetyl-L-homoserine <=> L-Homocysteine. O-Acetyl-L-homoserine + Thiosulfate + Thioredoxin + H+ <=> L-Homocysteine + Sulfite + Thioredoxin disulfide + Acetate (R02026). Catalysed by cystathionine gamma-synthase: metB; O-acetylhomoserine (thiol)-lyase: GTU79_17170.
  Imidazole-4-acetaldehyde <=> Imidazole-4-acetate. Imidazole-4-acetaldehyde + NAD+ + H2O <=> Imidazole-4-acetate + NADH + H+ (R04065, EC 1.2.1.3). Catalysed by aldehyde dehydrogenase (NAD+): GTU79_04070, GTU79_09830, GTU79_17995.
  Mannitol <=> D-Mannitol 1-phosphate. D-Mannitol 1-phosphate + H2O <=> Mannitol + Orthophosphate (R02167, EC 3.1.3.22). Catalysed by mannitol-1-/sugar-/sorbitol-6-phosphatase: GTU79_04845, GTU79_19150; mannitol-1-/sugar-/sorbitol-6-/2-deoxyglucose-6-phosphatase: hxpB (GTU79_14050).
  D-Mannitol 1-phosphate <=> D-Fructose 6-phosphate. D-Mannitol 1-phosphate + NAD+ <=> D-Fructose 6-phosphate + NADH + H+ (R00758, EC 1.1.1.17). Catalysed by mannitol-1-phosphate 5-dehydrogenase: GTU79_00110.
  Propane-1,2-diol <=> (S)-Lactaldehyde. Propane-1,2-diol + NAD+ <=> (S)-Lactaldehyde + NADH + H+ (R02257, EC 1.1.1.77). Catalysed by lactaldehyde reductase: fucO.
  (S)-Lactaldehyde <=> (S)-Lactate. (S)-Lactaldehyde + NAD+ + H2O <=> (S)-Lactate + NADH + H+ (R01446, EC 1.2.1.22). Catalysed by lactaldehyde dehydrogenase / glycolaldehyde dehydrogenase: aldA.
  Arachidonate <=> Phosphatidylcholine. Phosphatidylcholine + H2O <=> 1-Acyl-sn-glycero-3-phosphocholine + Arachidonate (R01317, EC 3.1.1.4). Catalysed by phospholipase A1/A2: pldA.
  Nicotinamide-beta-riboside <=> Nicotinamide. Nicotinamide-beta-riboside + Orthophosphate <=> Nicotinamide + alpha-D-Ribose 1-phosphate (R02294, EC 2.4.2.1). Catalysed by purine-nucleoside phosphorylase: deoD.
  Nicotinamide-beta-riboside <=> Nicotinamide D-ribonucleotide. Nicotinamide D-ribonucleotide + H2O <=> Nicotinamide-beta-riboside + Orthophosphate (R02323, EC 3.1.3.5). Catalysed by 5'-nucleotidase: GTU79_17240; 5'/3'-nucleotidase: surE.
  Nicotinamide D-ribonucleotide <=> NAD+. NAD+ + H2O <=> AMP + Nicotinamide D-ribonucleotide (R00103, EC 3.6.1.22, 3.6.1.9). Catalysed by NAD+ diphosphatase: nudC; nucleoside triphosphate diphosphatase: mazG.
  Nicotinamide D-ribonucleotide <=> NAD+. ATP + Nicotinamide D-ribonucleotide <=> Diphosphate + NAD+ (R00137, EC 2.7.7.1, 2.7.7.18). Catalysed by nicotinate-nucleotide adenylyltransferase: nadD; HTH-type transcriptional regulator, transcriptional repressor of NAD biosynthesis genes: nadR.
  Nicotinamide D-ribonucleotide <=> Nicotinate D-ribonucleotide. Nicotinamide D-ribonucleotide + H2O <=> Nicotinate D-ribonucleotide + Ammonia (R02322, EC 3.5.1.42). Catalysed by nicotinamide-nucleotide amidase: pncC (GTU79_22425).
  Nicotinamide-beta-riboside <=> Nicotinamide D-ribonucleotide. ATP + Nicotinamide-beta-riboside <=> ADP + Nicotinamide D-ribonucleotide (R02324, EC 2.7.1.22). Catalysed by HTH-type transcriptional regulator, transcriptional repressor of NAD biosynthesis genes: nadR.
  Propane-1,2-diol <=> Propanal. Propane-1,2-diol <=> Propanal + H2O (R02376, EC 4.2.1.28). Catalysed by propanediol dehydratase large subunit: pduC (GTU79_14905); propanediol dehydratase medium subunit: GTU79_14910; propanediol dehydratase small subunit: GTU79_14915.
  Propane-1-ol <=> Propanal. Propane-1-ol + NAD+ <=> Propanal + NADH + H+ (R02377, EC 1.1.1.202). Catalysed by 1-propanol dehydrogenase: GTU79_14965, GTU79_18080.
  L-Rhamnose <=> L-Rhamnulose (R02437, EC 5.3.1.14). Catalysed by L-rhamnose isomerase: GTU79_04185, GTU79_26610.
  L-Rhamnulose <=> L-Rhamnulose 1-phosphate. ATP + L-Rhamnulose <=> ADP + L-Rhamnulose 1-phosphate (R03014, EC 2.7.1.5). Catalysed by rhamnulokinase: rhaB.
  L-Rhamnulose 1-phosphate <=> Glycerone phosphate. L-Rhamnulose 1-phosphate <=> Glycerone phosphate + (S)-Lactaldehyde (R02263, EC 4.1.2.19). Catalysed by rhamnulose-1-phosphate aldolase: rhaD.
  L-Rhamnonate <=> 2-Dehydro-3-deoxy-L-rhamnonate. L-Rhamnonate <=> 2-Dehydro-3-deoxy-L-rhamnonate + H2O (R03774, EC 4.2.1.90). Catalysed by L-rhamnonate dehydratase: rhmD (GTU79_10715).
  2-Dehydro-3-deoxy-L-rhamnonate <=> (S)-Lactaldehyde. 2-Dehydro-3-deoxy-L-rhamnonate <=> (S)-Lactaldehyde + Pyruvate (R02261, EC 4.1.2.53). Catalysed by 2-dehydro-3-deoxy-L-rhamnonate aldolase: yfaU (GTU79_10705).
  2,4-Diketo-3-deoxy-L-fuconate <=> (S)-Lactate. 2,4-Diketo-3-deoxy-L-fuconate + H2O <=> (S)-Lactate + Pyruvate (R10691, EC 3.7.1.26). Catalysed by 2,4-didehydro-3-deoxy-L-rhamnonate hydrolase: GTU79_01670.
  Deoxycytidine <=> Deoxyuridine. Deoxycytidine + H2O <=> Deoxyuridine + Ammonia (R02485, EC 3.5.4.5). Catalysed by cytidine deaminase: cdd.
  Deoxyuridine <=> dUMP. ATP + Deoxyuridine <=> ADP + dUMP (R02099, EC 2.7.1.21). Catalysed by thymidine kinase: GTU79_15625.
  Deoxyuridine <=> dUMP. dUMP + H2O <=> Deoxyuridine + Orthophosphate (R02102, EC 3.1.3.5, 3.1.3.89). Catalysed by 5'-nucleotidase: GTU79_17240; 5'/3'-nucleotidase: surE; 5'-nucleotidase: GTU79_21340; 5'-deoxynucleotidase: yfbR.
  Deoxyuridine <=> Uracil. Deoxyuridine + Orthophosphate <=> Uracil + 2-Deoxy-D-ribose 1-phosphate (R02484, EC 2.4.2.3, 2.4.2.4, 2.4.2.1). Catalysed by uridine phosphorylase: udp; thymidine phosphorylase: deoA; purine-nucleoside phosphorylase: deoD.
  (R)-S-Lactoylglutathione <=> Methylglyoxal. (R)-S-Lactoylglutathione <=> Glutathione + Methylglyoxal (R02530, EC 4.4.1.5). Catalysed by lactoylglutathione lyase: GTU79_10000, gloA (GTU79_14365), GTU79_27190.
  Mannitol <=> D-Mannitol 1-phosphate. Protein N(pi)-phospho-L-histidine + Mannitol <=> Protein histidine + D-Mannitol 1-phosphate (R02704, EC 2.7.1.197). Catalysed by mannitol PTS system EIIA component: GTU79_22480; mannitol PTS system EIICBA or EIICB component: GTU79_00105, GTU79_22455.
  beta-D-Fructose 6-phosphate <=> alpha-D-Glucose 6-phosphate. alpha-D-Glucose 6-phosphate <=> beta-D-Fructose 6-phosphate (R02740, EC 5.3.1.9). Catalysed by glucose-6-phosphate isomerase: pgi.
  2-Deoxy-D-ribose 1-phosphate <=> 2-Deoxy-D-ribose 5-phosphate (R02749, EC 5.4.2.7). Catalysed by phosphopentomutase: deoB.
  2-Deoxy-D-ribose 5-phosphate <=> D-Glyceraldehyde 3-phosphate. 2-Deoxy-D-ribose 5-phosphate <=> D-Glyceraldehyde 3-phosphate + Acetaldehyde (R01066, EC 4.1.2.4). Catalysed by deoxyribose-phosphate aldolase: GTU79_29395.
  2-Deoxy-D-ribose 5-phosphate <=> Deoxyribose. 2-Deoxy-D-ribose 5-phosphate + ADP <=> Deoxyribose + ATP (R02750, EC 2.7.1.15, 2.7.1.229). Catalysed by ribokinase: rbsK; deoxyribokinase: rbsK (GTU79_29390).
  3-Oxoacyl-[acyl-carrier protein] <=> (3R)-3-Hydroxyacyl-[acyl-carrier protein]. (3R)-3-Hydroxyacyl-[acyl-carrier protein] + NADP+ <=> 3-Oxoacyl-[acyl-carrier protein] + NADPH + H+ (R02767, EC 1.1.1.100). Catalysed by 3-oxoacyl-[acyl-carrier protein] reductase: GTU79_02355, GTU79_02370, GTU79_03445, GTU79_04790, GTU79_06145, GTU79_07205, fabG, GTU79_10615, GTU79_11295, GTU79_12655, GTU79_21535, GTU79_24575, GTU79_24755, GTU79_25975, GTU79_27865.
  (3R)-3-Hydroxyacyl-[acyl-carrier protein] <=> trans-2,3-Dehydroacyl-[acyl-carrier protein]. (3R)-3-Hydroxyacyl-[acyl-carrier protein] <=> trans-2,3-Dehydroacyl-[acyl-carrier protein] + H2O (R10208, EC 4.2.1.59). Catalysed by 3-hydroxyacyl-[acyl-carrier protein] dehydratase / trans-2-decenoyl-[acyl-carrier protein] isomerase: fabA; 3-hydroxyacyl-[acyl-carrier-protein] dehydratase: fabZ.
  UDP-N-acetylmuramoyl-L-alanine <=> UDP-N-acetylmuramoyl-L-alanyl-D-glutamate. ATP + UDP-N-acetylmuramoyl-L-alanine + D-Glutamate <=> ADP + Orthophosphate + UDP-N-acetylmuramoyl-L-alanyl-D-glutamate (R02783, EC 6.3.2.9). Catalysed by UDP-N-acetylmuramoylalanine--D-glutamate ligase: murD (GTU79_23180).
  UDP-N-acetylmuramoyl-L-alanyl-gamma-D-glutamyl-L-lysine <=> UDPMurNAc(oyl-L-Ala-D-gamma-Glu-L-Lys-D-Ala-D-Ala). ATP + UDP-N-acetylmuramoyl-L-alanyl-gamma-D-glutamyl-L-lysine + D-Alanyl-D-alanine <=> ADP + Orthophosphate + UDPMurNAc(oyl-L-Ala-D-gamma-Glu-L-Lys-D-Ala-D-Ala) (R04573, EC 6.3.2.10). Catalysed by UDP-N-acetylmuramoyl-tripeptide--D-alanyl-D-alanine ligase: murF.
  UDPMurNAc(oyl-L-Ala-D-gamma-Glu-L-Lys-D-Ala-D-Ala) <=> MurAc(oyl-L-Ala-D-gamma-Glu-L-Lys-D-Ala-D-Ala)-diphospho-undecaprenol. UDPMurNAc(oyl-L-Ala-D-gamma-Glu-L-Lys-D-Ala-D-Ala) + di-trans,poly-cis-Undecaprenyl phosphate <=> UMP + MurAc(oyl-L-Ala-D-gamma-Glu-L-Lys-D-Ala-D-Ala)-diphospho-undecaprenol (R05629, EC 2.7.8.13). Catalysed by phospho-N-acetylmuramoyl-pentapeptide-transferase: mraY.
  XTP <=> Xanthosine 5'-phosphate. XTP + H2O <=> Xanthosine 5'-phosphate + Diphosphate (R02720, EC 3.6.1.66). Catalysed by XTP/dITP diphosphohydrolase: rdgB.
  3-Mercaptolactate <=> Mercaptopyruvate. 3-Mercaptolactate + NAD+ <=> Mercaptopyruvate + NADH + H+ (R03104, EC 1.1.1.27). Catalysed by L-lactate dehydrogenase: GTU79_18135.
  UDP-N-acetylmuramoyl-L-alanine <=> UDP-N-acetylmuramate. ATP + UDP-N-acetylmuramate + L-Alanine <=> ADP + Orthophosphate + UDP-N-acetylmuramoyl-L-alanine (R03193, EC 6.3.2.8). Catalysed by UDP-N-acetylmuramate--alanine ligase: murC (GTU79_23165).
  O-Acetyl-L-homoserine <=> L-Cystathionine. O-Acetyl-L-homoserine + L-Cysteine <=> L-Cystathionine + Acetate (R03217, EC 2.5.1.48). Catalysed by cystathionine gamma-synthase: metB.
  4-Trimethylammoniobutanal <=> 4-Trimethylammoniobutanoate. 4-Trimethylammoniobutanal + NAD+ + H2O <=> 4-Trimethylammoniobutanoate + NADH + H+ (R03283, EC 1.2.1.3). Catalysed by aldehyde dehydrogenase (NAD+): GTU79_04070, GTU79_09830, GTU79_17995.
  (R)-3-(4-Hydroxyphenyl)lactate <=> 3-(4-Hydroxyphenyl)pyruvate. (R)-3-(4-Hydroxyphenyl)lactate + NAD+ <=> 3-(4-Hydroxyphenyl)pyruvate + NADH + H+ (R03337, EC 1.1.1.237). Catalysed by hydroxycarboxylate dehydrogenase B: GTU79_18870.
  (R)-3-(4-Hydroxyphenyl)lactate <=> 3-(4-Hydroxyphenyl)pyruvate. (R)-3-(4-Hydroxyphenyl)lactate + NADP+ <=> 3-(4-Hydroxyphenyl)pyruvate + NADPH + H+ (R03339, EC 1.1.1.237). Catalysed by hydroxycarboxylate dehydrogenase B: GTU79_18870.
  2-Carboxy-2,5-dihydro-5-oxofuran-2-acetate <=> 2-Oxo-2,3-dihydrofuran-5-acetate. 2-Carboxy-2,5-dihydro-5-oxofuran-2-acetate <=> 2-Oxo-2,3-dihydrofuran-5-acetate + CO2 (R03470, EC 4.1.1.44). Catalysed by 4-carboxymuconolactone decarboxylase: GTU79_27130, GTU79_29120.
  3'-AMP <=> Adenosine. 3'-AMP + H2O <=> Adenosine + Orthophosphate (R01562, EC 3.1.3.6). Catalysed by 5'/3'-nucleotidase: surE.
  3'-UMP <=> Uridine. 3'-UMP + H2O <=> Uridine + Orthophosphate (R01877, EC 3.1.3.6). Catalysed by 5'/3'-nucleotidase: surE.
  Carbamate <=> Carbamoyl phosphate. ATP + Carbamate <=> ADP + Carbamoyl phosphate (R01395, EC 2.7.2.2, 6.3.5.5). Catalysed by carbamate kinase: GTU79_11905; carbamoyl-phosphate synthase large subunit: carB; carbamoyl-phosphate synthase small subunit: carA.
  D-Allose <=> D-Allose 6-phosphate. ATP + D-Allose <=> ADP + D-Allose 6-phosphate (R03576, EC 2.7.1.55). Catalysed by allose kinase: alsK (GTU79_07510).
  D-Allose 6-phosphate <=> D-Allulose 6-phosphate (R09030, EC 5.3.1.6). Catalysed by ribose 5-phosphate isomerase B: GTU79_11080.
  D-Allulose 6-phosphate <=> D-Fructose 6-phosphate (R09031, EC 5.1.3.-). Catalysed by D-allulose-6-phosphate 3-epimerase: GTU79_07515.
  L-Selenocysteine <=> L-Alanine + Hydrogen selenide. L-Selenocysteine + Reduced acceptor <=> Hydrogen selenide + L-Alanine + Acceptor (R03599, EC 4.4.1.16). Catalysed by cysteine desulfurase / selenocysteine lyase: sufS (GTU79_14290).
  Selenophosphoric acid <=> L-Selenocysteinyl-tRNA(Sec). L-Seryl-tRNA(Sec) + Selenophosphoric acid <=> L-Selenocysteinyl-tRNA(Sec) + Orthophosphate (R08219, EC 2.9.1.1). Catalysed by L-seryl-tRNA(Ser) seleniumtransferase: GTU79_03070.
  Linoleate <=> Phosphatidylcholine. Phosphatidylcholine + H2O <=> 1-Acyl-sn-glycero-3-phosphocholine + Linoleate (R07064, EC 3.1.1.4). Catalysed by phospholipase A1/A2: pldA.
  Glutaminyl-tRNA <=> L-Glutamine. ATP + L-Glutamine + tRNA(Gln) <=> AMP + Diphosphate + Glutaminyl-tRNA (R03652, EC 6.1.1.18). Catalysed by glutaminyl-tRNA synthetase: glnS (GTU79_07505).
  Phylloquinone <=> Phylloquinol. Phylloquinone + NADH + H+ <=> Phylloquinol + NAD+ (R03816, EC 1.6.5.2). Catalysed by NAD(P)H dehydrogenase (quinone): GTU79_21495; NAD(P)H dehydrogenase (quinone): wrbA; NAD(P)H dehydrogenase (quinone): GTU79_25735.
  3'-CMP <=> Cytidine. 3'-CMP + H2O <=> Cytidine + Orthophosphate (R02370, EC 3.1.3.6). Catalysed by 5'/3'-nucleotidase: surE.
  Chloranil <=> Tetrachlorohydroquinone. Tetrachlorohydroquinone + NAD+ <=> Chloranil + NADH + H+ (R11585, EC 1.1.1.404). Catalysed by tetrachlorobenzoquinone reductase: GTU79_01065.
  trans-3-Hydroxy-L-proline <=> 1-Pyrroline-2-carboxylate. trans-3-Hydroxy-L-proline <=> 1-Pyrroline-2-carboxylate + H2O (R04374, EC 4.2.1.77). Catalysed by trans-L-3-hydroxyproline dehydratase: GTU79_12555.
  4-Carboxy-4-hydroxy-2-oxoadipate <=> (1E)-4-Oxobut-1-ene-1,2,4-tricarboxylate. 4-Carboxy-4-hydroxy-2-oxoadipate <=> (1E)-4-Oxobut-1-ene-1,2,4-tricarboxylate + H2O (R04478, EC 4.2.1.83). Catalysed by 4-oxalmesaconate hydratase: GTU79_12810.
  5-Hydroxyindoleacetaldehyde <=> 5-Hydroxyindoleacetate. 5-Hydroxyindoleacetaldehyde + NAD+ + H2O <=> 5-Hydroxyindoleacetate + H+ + NADH (R04903, EC 1.2.1.3). Catalysed by aldehyde dehydrogenase (NAD+): GTU79_04070, GTU79_09830, GTU79_17995.
  Se-Methyl-L-selenocysteine <=> Methaneselenol. Se-Methyl-L-selenocysteine + H2O <=> Pyruvate + Ammonia + Methaneselenol (R09366, EC 4.4.1.1). Catalysed by cystathionine gamma-lyase: GTU79_26250.
  L-Selenocysteine <=> L-Selenocystathionine. O-Phosphorylhomoserine + L-Selenocysteine <=> L-Selenocystathionine + Orthophosphate (R04944, EC 2.5.1.48). Catalysed by cystathionine gamma-synthase: metB.
  L-Selenocystathionine <=> Selenohomocysteine. L-Selenocystathionine + H2O <=> Selenohomocysteine + Ammonia + Pyruvate (R04941, EC 4.4.1.13). Catalysed by cysteine-S-conjugate beta-lyase: metC; cysteine-S-conjugate beta-lyase: GTU79_16260.
  Selenohomocysteine <=> L-Selenomethionine. Selenohomocysteine + 5-Methyltetrahydropteroyltri-L-glutamate <=> L-Selenomethionine + Tetrahydropteroyltri-L-glutamate (R09365, EC 2.1.1.13, 2.1.1.14). Catalysed by 5-methyltetrahydrofolate--homocysteine methyltransferase: metH; 5-methyltetrahydropteroyltriglutamate--homocysteine methyltransferase: metE, GTU79_13315.
  L-Selenomethionine <=> Methaneselenol. L-Selenomethionine + H2O <=> Methaneselenol + Ammonia + 2-Oxobutanoate (R04770, EC 4.4.1.1). Catalysed by cystathionine gamma-lyase: GTU79_26250.
  L-Selenomethionine <=> Selenomethionyl-tRNA(Met). ATP + L-Selenomethionine + tRNA(Met) <=> AMP + Diphosphate + Selenomethionyl-tRNA(Met) (R04773, EC 6.1.1.10). Catalysed by methionyl-tRNA synthetase: metG (GTU79_18575).
  L-Selenocysteine <=> L-Selenocystathionine. O-Succinyl-L-homoserine + L-Selenocysteine <=> L-Selenocystathionine + Succinate (R04946, EC 2.5.1.48). Catalysed by cystathionine gamma-synthase: metB.
  Guanosine 3'-phosphate <=> Guanosine. Guanosine 3'-phosphate + H2O <=> Guanosine + Orthophosphate (R02148, EC 3.1.3.6). Catalysed by 5'/3'-nucleotidase: surE.
  trans-3-Chloroacrylic acid <=> trans-3-Chloroallyl aldehyde. trans-3-Chloroallyl aldehyde + H2O <=> trans-3-Chloroacrylic acid + 2 H+ (R05237, EC 1.2.1.3). Catalysed by aldehyde dehydrogenase (NAD+): GTU79_04070, GTU79_09830, GTU79_17995.
  trans-3-Chloroallyl aldehyde <=> trans-3-Chloro-2-propene-1-ol. trans-3-Chloro-2-propene-1-ol + NAD+ <=> trans-3-Chloroallyl aldehyde + NADH + H+ (R05233, EC 1.1.1.1). Catalysed by S-(hydroxymethyl)glutathione dehydrogenase / alcohol dehydrogenase: GTU79_18710.
  cis-3-Chloroacrylic acid <=> cis-3-Chloroallyl aldehyde. cis-3-Chloroallyl aldehyde + H2O <=> cis-3-Chloroacrylic acid + 2 H+ (R05238, EC 1.2.1.3). Catalysed by aldehyde dehydrogenase (NAD+): GTU79_04070, GTU79_09830, GTU79_17995.
  cis-3-Chloroallyl aldehyde <=> cis-3-Chloro-2-propene-1-ol. cis-3-Chloro-2-propene-1-ol + NAD+ <=> cis-3-Chloroallyl aldehyde + NADH + H+ (R05234, EC 1.1.1.1). Catalysed by S-(hydroxymethyl)glutathione dehydrogenase / alcohol dehydrogenase: GTU79_18710.
  Chloroacetic acid <=> Chloroacetaldehyde. Chloroacetaldehyde + NAD+ + H2O <=> Chloroacetic acid + NADH + H+ (R05286, EC 1.2.1.3). Catalysed by aldehyde dehydrogenase (NAD+): GTU79_04070, GTU79_09830, GTU79_17995.
  cis-2-Chloro-4-carboxymethylenebut-2-en-1,4-olide <=> 2-Chloromaleylacetate. cis-2-Chloro-4-carboxymethylenebut-2-en-1,4-olide + H2O <=> 2-Chloromaleylacetate (R05511, EC 3.1.1.45). Catalysed by carboxymethylenebutenolidase: GTU79_01185.
  Biuret <=> Urea-1-carboxylate. Biuret + H2O <=> Urea-1-carboxylate + Ammonia (R05563, EC 3.5.1.84). Catalysed by biuret amidohydrolase: GTU79_17400.
  D-Arabitol <=> D-Xylulose. D-Arabitol + NAD+ <=> D-Xylulose + NADH + H+ (R05604, EC 1.1.1.11). Catalysed by D-arabinitol 4-dehydrogenase: GTU79_26230.
  D-Galactarate <=> 5-Dehydro-4-deoxy-D-glucarate. D-Galactarate <=> 5-Dehydro-4-deoxy-D-glucarate + H2O (R05608, EC 4.2.1.42). Catalysed by galactarate dehydratase: garD (GTU79_22775).
  Reduced riboflavin <=> Riboflavin. Reduced riboflavin + NADP+ <=> Riboflavin + NADPH + H+ (R05707, EC 1.5.1.41). Catalysed by NAD(P)H-flavin reductase: fre.
  Cobalt-precorrin 3 <=> Cobalt-precorrin 4. Cobalt-precorrin 3 + S-Adenosyl-L-methionine <=> Cobalt-precorrin 4 + S-Adenosyl-L-homocysteine (R05809, EC 2.1.1.131). Catalysed by precorrin-3B C17-methyltransferase / cobalt-factor III methyltransferase: GTU79_14845.
  D-Sorbitol <=> Sorbitol 6-phosphate. Protein N(pi)-phospho-L-histidine + D-Sorbitol <=> Protein histidine + Sorbitol 6-phosphate (R05820, EC 2.7.1.198). Catalysed by glucitol/sorbitol PTS system EIIA component: srlB (GTU79_09440); glucitol/sorbitol PTS system EIIB component: GTU79_09435; glucitol/sorbitol PTS system EIIC component: GTU79_09430.
  Sorbitol 6-phosphate <=> D-Fructose 6-phosphate. Sorbitol 6-phosphate + NAD+ <=> D-Fructose 6-phosphate + NADH + H+ (R07133, EC 1.1.1.140). Catalysed by sorbitol-6-phosphate 2-dehydrogenase: srlD (GTU79_09445).
  L-Allothreonine <=> Glycine. L-Allothreonine <=> Glycine + Acetaldehyde (R06171, EC 4.1.2.48). Catalysed by threonine aldolase: ltaE.
  1-(1-Alkenyl)-sn-glycero-3-phosphoethanolamine <=> O-1-Alk-1-enyl-2-acyl-sn-glycero-3-phosphoethanolamine. O-1-Alk-1-enyl-2-acyl-sn-glycero-3-phosphoethanolamine + H2O <=> 1-(1-Alkenyl)-sn-glycero-3-phosphoethanolamine + Carboxylate (R07379, EC 3.1.1.4). Catalysed by phospholipase A1/A2: pldA.
  4-Fluoromuconolactone <=> 2-Maleylacetate. 4-Fluoromuconolactone + H2O <=> 2-Maleylacetate + Hydrofluoric acid (R08121, EC 3.1.1.45). Catalysed by carboxymethylenebutenolidase: GTU79_01185.
  Reduced riboflavin <=> Riboflavin. Reduced riboflavin + NAD+ <=> Riboflavin + NADH + H+ (R09750, EC 1.5.1.41). Catalysed by NAD(P)H-flavin reductase: fre.
  Linamarin <=> Acetone cyanohydrin. Linamarin + H2O <=> Acetone cyanohydrin + beta-D-Glucose (R10040, EC 3.2.1.21). Catalysed by beta-glucosidase: bglX.
  L-Allothreonine <=> L-2-Amino-3-oxobutanoic acid. L-Allothreonine + NADP+ <=> L-2-Amino-3-oxobutanoic acid + NADPH + H+ (R10851, EC 1.1.1.381). Catalysed by 3-hydroxy acid dehydrogenase / malonic semialdehyde reductase: ydfG.
  (S)-2-Aminobutanoate <=> 2-Oxobutanoate. (S)-2-Aminobutanoate + 2-Oxoglutarate <=> 2-Oxobutanoate + L-Glutamate (R10991, EC 2.6.1.42). Catalysed by branched-chain amino acid aminotransferase: GTU79_01360.
  (S)-2-Aminobutanoate <=> gamma-L-Glutamyl-L-2-aminobutyrate. ATP + L-Glutamate + (S)-2-Aminobutanoate <=> ADP + Orthophosphate + gamma-L-Glutamyl-L-2-aminobutyrate (R10993, EC 6.3.2.2). Catalysed by glutamate---cysteine ligase: gshA.
  gamma-L-Glutamyl-L-2-aminobutyrate <=> Ophthalmate. ATP + gamma-L-Glutamyl-L-2-aminobutyrate + Glycine <=> ADP + Orthophosphate + Ophthalmate (R10994, EC 6.3.2.3). Catalysed by glutathione synthase: gshB.
  Isomaltose <=> D-Glucose. Isomaltose + H2O <=> alpha-D-Glucose + D-Glucose (R01718, EC 3.2.1.10). Catalysed by oligo-1,6-glucosidase: GTU79_26535.
  Oxamate <=> Oxalate. Oxamate + H2O <=> Oxalate + Ammonia (R11617, EC 3.5.1.126). Catalysed by oxamate amidohydrolase: GTU79_22140.
  H. pylori KDO2-lipid IVA <=> Stearoyl-KDO2-lipid IVA. Octadecanoyl-[acyl-carrier protein] + H. pylori KDO2-lipid IVA <=> Stearoyl-KDO2-lipid IVA + Acyl-carrier protein (R12193, EC 2.3.1.-). Catalysed by Kdo2-lipid IVA lauroyltransferase/acyltransferase: GTU79_09145.
  Acyl-[acyl-carrier protein] <=> Acyl phosphate. Acyl-[acyl-carrier protein] + Orthophosphate <=> Acyl phosphate + Acyl-carrier protein (R12240, EC 2.3.1.274). Catalysed by phosphate acyltransferase: plsX (GTU79_09210).
  Daidzin <=> Daidzein. Daidzin + H2O <=> Daidzein + beta-D-Glucose (R13051, EC 3.2.1.21). Catalysed by beta-glucosidase: bglX.
  D-Cysteate <=> Pyruvate. D-Cysteate + H2O <=> Pyruvate + HSO3- + Ammonia (R13759). Catalysed by L-cysteate sulfo-lyase: GTU79_18865.
  Acyl-[acyl-carrier protein] + Malonyl-[acyl-carrier protein] <=> 3-Oxoacyl-[acyl-carrier protein] + CO2 + Acyl-carrier protein (R02768, EC 2.3.1.179, 2.3.1.41). Catalysed by 3-oxoacyl-[acyl-carrier-protein] synthase I: GTU79_07195, fabB; 3-oxoacyl-[acyl-carrier-protein] synthase II: GTU79_07210, fabF.

Other genes on the map:
  cydX (GTU79_07700): cytochrome bd-I oxidase subunit CydX [K00424; EC 7.1.1.7]
  atpB (GTU79_29555): F0F1 ATP synthase subunit [K02108]
  atpF (GTU79_29565): F0F1 ATP synthase subunit [K02109]
  atpE (GTU79_29560): F0F1 ATP synthase subunit [K02110]
  atpA (GTU79_29575): F0F1 ATP synthase subunit alpha [K02111; EC 7.1.2.2, 7.2.2.1]
  atpD (GTU79_29585): F0F1 ATP synthase subunit beta [K02112; EC 7.1.2.2, 7.2.2.1]
  atpH (GTU79_29570): F0F1 ATP synthase subunit delta [K02113]
  atpC (GTU79_29590): F0F1 ATP synthase subunit epsilon [K02114]
  atpG (GTU79_29580): F0F1 ATP synthase subunit gamma [K02115]
  GTU79_06780: cytochrome o ubiquinol oxidase subunit III [K02299]
  GTU79_06775: cytochrome o ubiquinol oxidase subunit IV [K02300]
  fucU (GTU79_05635): L-fucose mutarotase [K02431; EC 5.1.3.29]
  GTU79_11300: RbsD/FucU family protein [K02431; EC 5.1.3.29]
  fucU (GTU79_25785): L-fucose mutarotase [K02431; EC 5.1.3.29]
  nagB (GTU79_07495): glucosamine-6-phosphate deaminase [K02564; EC 3.5.99.6]
  GTU79_21520: 6-phosphogluconolactonase [K02564; EC 3.5.99.6]
  GTU79_21740: glucosamine-6-phosphate deaminase [K02564; EC 3.5.99.6]
  rfaC (GTU79_28780): lipopolysaccharide heptosyltransferase RfaC [K02841; EC 2.4.99.23]
  rfaF (GTU79_28775): ADP-heptose--LPS heptosyltransferase RfaF [K02843; EC 2.4.99.24]
  GTU79_28820: glycosyltransferase family 4 protein [K02844; EC 2.4.1.-]
  rfaQ (GTU79_28815): putative lipopolysaccharide heptosyltransferase III [K02849; EC 2.4.99.25]
  ftsI (GTU79_15955): peptidoglycan glycosyltransferase FtsI [K03587; EC 3.4.16.4]
  mtgA (GTU79_03250): monofunctional biosynthetic peptidoglycan transglycosylase [K03814; EC 2.4.99.28]
  GTU79_09300: NAD(P)/FAD-dependent oxidoreductase [K03885; EC 1.6.5.9]
  mrcB (GTU79_22845): bifunctional glycosyl transferase/transpeptidase [K05365; EC 2.4.99.28, 3.4.16.4]
  mrcA (GTU79_02230): peptidoglycan glycosyltransferase/peptidoglycan DD-transpeptidase MrcA [K05366; EC 2.4.99.28, 3.4.16.4]
  mrdA (GTU79_07335): peptidoglycan DD-transpeptidase MrdA [K05515; EC 3.4.16.4]
  dacA (GTU79_07320): D-alanyl-D-alanine carboxypeptidase DacA [K07258; EC 3.4.16.4]
  GTU79_08240: serine hydrolase [K07258; EC 3.4.16.4]
  dacB (GTU79_23765): serine-type D-Ala-D-Ala carboxypeptidase [K07259; EC 3.4.16.4, 3.4.21.-]
  GTU79_23640: SCP2 domain-containing protein [K24843]
  GTU79_11410: NAD-dependent epimerase/dehydratase family protein [K28561; EC 1.-.-.-]
  GTU79_15840: fumarylacetoacetate hydrolase family protein [K29029; EC 5.3.2.2]

Modules complete in this genome:
  Valine/isoleucine biosynthesis, pyruvate => valine / 2-oxobutanoate => isoleucine (M00019)
  Serine biosynthesis, glycerate-3P => serine (M00020)
  Cysteine biosynthesis, serine => cysteine (M00021)
  Shikimate pathway, phosphoenolpyruvate + erythrose-4P => chorismate (M00022)
  Phenylalanine biosynthesis, chorismate => phenylpyruvate => phenylalanine (M00024)
  Tyrosine biosynthesis, chorismate => HPP => tyrosine (M00025)
  Tetrahydrofolate biosynthesis, GTP => THF (M00126)
  C10-C20 isoprenoid biosynthesis, bacteria (M00364)
  Ornithine biosynthesis, glutamate => ornithine (M00028)
  De novo purine biosynthesis, PRPP + glutamine => IMP (M00048)
  Adenine ribonucleotide biosynthesis, IMP => ADP,ATP (M00049)
  Guanine ribonucleotide biosynthesis, IMP => GDP,GTP (M00050)
  De novo pyrimidine biosynthesis, glutamine (+ PRPP) => UMP (M00051)
  Deoxyribonucleotide biosynthesis, ADP/GDP/CDP/UDP => dATP/dGTP/dCTP/dUTP (M00053)
  Methionine salvage pathway (M00034)
  beta-Oxidation, acyl-CoA synthesis (M00086)
  Polyamine biosynthesis, arginine => agmatine => putrescine => spermidine (M00133)
  KDO2-lipid A biosynthesis, Raetz pathway, LpxL-LpxM type (M00060)
  Glucuronate degradation, glucuronate => pyruvate + glyceraldehyde-3P (M00061)
  ADP-LDmanHep biosynthesis, sedoheptulose-7P => ADP-LDmanHep (M00064)
  Cytochrome bd ubiquinol oxidase (M00153)
  Cysteine biosynthesis, homocysteine + serine => cysteine (M00338)
  NADH:quinone oxidoreductase, prokaryotes (M00144)
  Succinate dehydrogenase, prokaryotes (M00149)
  Citrate cycle, first carbon oxidation, oxaloacetate => 2-oxoglutarate (M00010)
  Citrate cycle, second carbon oxidation, 2-oxoglutarate => oxaloacetate (M00011)
  Glycolysis, core module involving three-carbon compounds (M00002)
  Pentose phosphate pathway (Pentose phosphate cycle) (M00004)
  PRPP biosynthesis, ribose-5P => PRPP (M00005)
  Pentose phosphate pathway, oxidative phase, glucose-6P => ribulose-5P (M00006)
  Glycolysis (Embden-Meyerhof pathway), glucose => pyruvate (M00001)
  NAD biosynthesis, aspartate => quinolinate => NAD (M00115)
  Ubiquinone biosynthesis, prokaryotes, chorismate (+ polyprenyl-PP) => ubiquinol (M00117)
  Glutathione biosynthesis, glutamate => glutathione (M00118)
  Pantothenate biosynthesis, valine/L-aspartate => pantothenate (M00119)
  Pentose phosphate pathway, non-oxidative phase, fructose-6P => ribose-5P (M00007)
  Entner-Doudoroff pathway, glucose-6P => glyceraldehyde-3P + pyruvate (M00008)
  Citrate cycle (TCA cycle, Krebs cycle) (M00009)
  Proline biosynthesis, glutamate => proline (M00015)
  Lysine biosynthesis, succinyl-DAP pathway, aspartate => lysine (M00016)
  Methionine biosynthesis, aspartate => homoserine => methionine (M00017)
  Threonine biosynthesis, aspartate => homoserine => threonine (M00018)
  Heme biosynthesis, plants and bacteria, glutamate => heme (M00121)
  Biotin biosynthesis, pimeloyl-ACP/CoA => biotin (M00123)
  C5 isoprenoid biosynthesis, non-mevalonate pathway (M00096)
  Assimilatory sulfate reduction, sulfate => H2S (M00176)
  UDP-Glc biosynthesis, Glc => UDP-Glc (M00549)
  Galactonate degradation, De Ley-Doudoroff pathway, galactonate => glycerate-3P (M00552)
  Glycine cleavage system (M00621)
  Galactose degradation, Leloir pathway, galactose => alpha-D-glucose-1P (M00632)
  Cytochrome o ubiquinol oxidase (M00417)
  UDP-Gal biosynthesis, Gal => UDP-Gal (M00554)
  Trehalose biosynthesis, D-glucose-1P => trehalose (M00565)
  Isoleucine biosynthesis, threonine => 2-oxobutanoate => isoleucine (M00570)
  Pimeloyl-ACP biosynthesis, BioC-BioH pathway, malonyl-ACP => pimeloyl-ACP (M00572)
  Galacturonate degradation, bacteria, galacturonate => pyruvate + glyceraldehyde-3P (M00631)
  F-type ATPase, prokaryotes and chloroplasts (M00157)
  Phosphate acetyltransferase-acetate kinase pathway, acetyl-CoA => acetate (M00579)
  Leucine biosynthesis, 2-oxoisovalerate => 2-oxoisocaproate (M00432)
  Fatty acid biosynthesis, initiation (M00082)
  Fatty acid biosynthesis, elongation (M00083)
  CAM (Crassulacean acid metabolism), dark (M00168)
  Pyruvate oxidation, pyruvate => acetyl-CoA (M00307)
  Nitrogen fixation, nitrogen => ammonia (M00175)
  Arginine biosynthesis, ornithine => arginine (M00844)
  Siroheme biosynthesis, glutamyl-tRNA => siroheme (M00846)
  Glycogen degradation, glycogen => glucose-6P (M00855)
  dTDP-L-Rha biosynthesis, Glc-1P => dTDP-L-Rha (M00793)
  Glycogen biosynthesis, glucose-1P => glycogen/starch (M00854)
  Lipoic acid biosynthesis, plants and bacteria, octanoyl-ACP => dihydrolipoyl-E2/H (M00881)
  Molybdenum cofactor biosynthesis, GTP => molybdenum cofactor (M00880)
  Pyrimidine deoxyribonucleotide biosynthesis, UDP => dTTP (M00938)
  UDP-GlcNAc biosynthesis, prokaryotes, Fru-6P => UDP-GlcNAc (M00909)
  Thiamine salvage pathway, HMP/HET => TMP (M00899)
  Ubiquinone biosynthesis, O2-independent, prokaryotes, chorismate (+ polyprenyl-PP) => ubiquinol (M00989)
  UDP-MurNAc biosynthesis, Fru-6P => UDP-MurNAc (M00995)
  PreQ1 biosynthesis, GTP => 7-Aminomethyl-7-deazaguanine (M00988)
  UDP-ManNAcA biosynthesis, UDP-GlcNAc => UDP-ManNAcA (M01014)
  dTDP-D-Fuc4NAc biosynthesis, Glc-1P => dTDP-D-Fuc4NAc (M01025)

Related pathways:
  Glycolysis / Gluconeogenesis; Citrate cycle (TCA cycle); Pentose phosphate pathway; Pentose and glucuronate interconversions; Fructose and mannose metabolism; Galactose metabolism; Ascorbate and aldarate metabolism; Fatty acid biosynthesis; Fatty acid degradation; Ubiquinone and other terpenoid-quinone biosynthesis; Oxidative phosphorylation; Arginine biosynthesis; Purine metabolism; Pyrimidine metabolism; Alanine, aspartate and glutamate metabolism; Glycine, serine and threonine metabolism; Monobactam biosynthesis; Cysteine and methionine metabolism; Valine, leucine and isoleucine degradation; Valine, leucine and isoleucine biosynthesis; Lysine biosynthesis; Lysine degradation; Arginine and proline metabolism; Carbapenem biosynthesis; Histidine metabolism; Tyrosine metabolism; Phenylalanine metabolism; Chlorocyclohexane and chlorobenzene degradation; Benzoate degradation; Fluorobenzoate degradation; Tryptophan metabolism; Phenylalanine, tyrosine and tryptophan biosynthesis; Novobiocin biosynthesis; beta-Alanine metabolism; Taurine and hypotaurine metabolism; Phosphonate and phosphinate metabolism; Selenocompound metabolism; Cyanoamino acid metabolism; D-Amino acid metabolism; Glutathione metabolism; Starch and sucrose metabolism; Other glycan degradation; Amino sugar and nucleotide sugar metabolism; Streptomycin biosynthesis; Polyketide sugar unit biosynthesis; Acarbose and validamycin biosynthesis; Lipopolysaccharide biosynthesis; O-Antigen nucleotide sugar biosynthesis; O-Antigen repeat unit biosynthesis; Exopolysaccharide biosynthesis; Peptidoglycan biosynthesis; Teichoic acid biosynthesis; Glycerolipid metabolism; Inositol phosphate metabolism; Glycerophospholipid metabolism; Ether lipid metabolism; alpha-Linolenic acid metabolism; Pyruvate metabolism; Toluene degradation; Chloroalkane and chloroalkene degradation; Naphthalene degradation; Aminobenzoate degradation; Glyoxylate and dicarboxylate metabolism; Nitrotoluene degradation; Propanoate metabolism; Styrene degradation; Butanoate metabolism; C5-Branched dibasic acid metabolism; One carbon pool by folate; Methane metabolism; Carbon fixation by Calvin cycle; Other carbon fixation pathways; Thiamine metabolism; Riboflavin metabolism; Vitamin B6 metabolism; Nicotinate and nicotinamide metabolism; Pantothenate and CoA biosynthesis; Biotin metabolism; Lipoic acid metabolism; Folate biosynthesis; Atrazine degradation; Porphyrin metabolism; Terpenoid backbone biosynthesis; Nitrogen metabolism; Sulfur metabolism; Degradation of flavonoids; Biosynthesis of various plant secondary metabolites; Biosynthesis of unsaturated fatty acids; Biosynthesis of siderophore group nonribosomal peptides
